AGORA2 Shigella flexneri VA 6: Glycolysis/gluconeogenesis
Organism: Shigella flexneri VA 6
33 reactions and 38 genes.

reaction | equation | compartment | EC | gene rule | PMID
6PHBG: 6-phospho-beta-glucosidase | H2O + Salicin 6-phosphate → 2-(Hydroxymethyl)phenol + D-Glucose 6-phosphate | cytosol | 3.2.1.86 | SFVA6_RS02055 | -
G6PI: alpha-D-Glucose 6-phosphate ketol-isomerase | D-Glucose 6-phosphate ⇌ beta-D-glucose 6-phosphate | cytosol | 5.3.1.9 | SFVA6_RS03635 | -
G6PI3: beta-D-Glucose 6-phosphate ketol-isomerase | beta-D-glucose 6-phosphate ⇌ D-Fructose 6-phosphate | cytosol | 5.3.1.9 | SFVA6_RS03635 | -
PFK: Phosphofructokinase | ATP + D-Fructose 6-phosphate → ADP + D-Fructose 1,6-bisphosphate + H+ | cytosol | 2.7.1.11 | 766145.3.2427_23.peg or 766145.3.4351_22.peg | -
FBA: Fructose-Bisphosphate Aldolase | D-Fructose 1,6-bisphosphate ⇌ Dihydroxyacetone phosphate + Glyceraldehyde 3-phosphate | cytosol | 4.1.2.13 | 766145.3.2854_4.peg or 766145.3.3762_5.peg | -
TPI: Triose-Phosphate Isomerase | Dihydroxyacetone phosphate ⇌ Glyceraldehyde 3-phosphate | cytosol | 5.3.1.1 | 766145.3.4348_45.peg | -
GAPD: Glyceraldehyde-3-Phosphate Dehydrogenase | Glyceraldehyde 3-phosphate + NAD+ + phosphate ⇌ 3-Phospho-D-glyceroyl phosphate + H+ + NADH | cytosol | 1.2.1.12, 1.2.1.59 | 766145.3.2247_11.peg | -
ACYP: Acylphosphatase | 3-Phospho-D-glyceroyl phosphate + H2O → 3-Phospho-D-glycerate + H+ + phosphate | cytosol | 3.6.1.7 | SFVA6_RS09080 | -
PGK: Phosphoglycerate Kinase | 3-Phospho-D-glycerate + ATP ⇌ 3-Phospho-D-glyceroyl phosphate + ADP | cytosol | 2.7.2.3 | 766145.3.3761_30.peg | -
PGM: Phosphoglycerate Mutase | D-Glycerate 2-phosphate ⇌ 3-Phospho-D-glycerate | cytosol | 5.4.2.1, 5.4.2.11, 5.4.2.12 | 766145.3.1000_33.peg or 766145.3.331_33.peg or 766145.3.4738_34.peg | -
FBP: Fructose-Bisphosphatase | D-Fructose 1,6-bisphosphate + H2O → D-Fructose 6-phosphate + phosphate | cytosol | 3.1.3.11 | 766145.3.3751_10.peg or 766145.3.4341_10.peg or 766145.3.95_8.peg | -
PGI: Glucose-6-Phosphate Isomerase | D-Glucose 6-phosphate ⇌ D-Fructose 6-phosphate | cytosol | 5.3.1.9 | 766145.3.4215_27.peg | -
PGMT2: phosphoglucomutase | beta D-Glucose 1-phosphate ⇌ beta-D-glucose 6-phosphate | cytosol | 5.4.2.2 | SFVA6_RS11930 | -
PGMT: Phosphoglucomutase | D-Glucose 1-phosphate ⇌ D-Glucose 6-phosphate | cytosol | 5.4.2.2, 5.4.2.5, 5.4.2.8 | SFVA6_RS16230 | -
6PHBG2: Salicin 6 phosphate glucohydrolase | H2O + Salicin 6-phosphate → 2-(Hydroxymethyl)phenol + beta-D-glucose 6-phosphate | cytosol | 3.2.1.86 | SFVA6_RS06325 or SFVA6_RS02055 | -
AB6PGH: Arbutin 6-phosphate glucohydrolase | Arbutin 6-phosphate + H2O → D-Glucose 6-phosphate + Hydroquinone | cytosol | 3.2.1.86 | SFVA6_RS02055 | -
AB6PGH2: Arbutin 6-phosphate glucohydrolase | Arbutin 6-phosphate + H2O → beta-D-glucose 6-phosphate + Hydroquinone | cytosol | 3.2.1.86 | SFVA6_RS06325 or SFVA6_RS02055 | -
ACS: Acetyl Coenzyme A Synthetase | Acetate + ATP + CoA → Acetyl-CoA + AMP + Diphosphate | cytosol | 6.2.1.1 | SFVA6_RS03430 | -
PDHbr: pyruvate dehydrogenase (dihydrolipoamide) reversible | S-Acetyldihydrolipoamide + CoA ⇌ Acetyl-CoA + dihydrolipoamide | cytosol | 2.3.1.12 | SFVA6_RS18805 | -
PDHc: pyruvate dehydrogenase (dihydrolipoamide dehydrogenase) | dihydrolipoamide + NAD+ → H+ + lipoamide + NADH | cytosol | 1.8.1.4 | SFVA6_RS18800 or SFVA6_RS18800 | -
ALCD2x: alcohol dehydrogenase (ethanol) | Ethanol + NAD+ ⇌ Acetaldehyde + H+ + NADH | cytosol | 1.1.1.1, 1.1.1.71 | SFVA6_RS20520 or SFVA6_RS01340 or SFVA6_RS13260 or SFVA6_RS13080 | -
BGLA1: 6-phospho-beta-glucosidase | 6-Phospho-beta-D-glucosyl-(1,4)-D-glucose + H2O → D-Glucose 6-phosphate + D-glucose | cytosol | 3.2.1.86 | SFVA6_RS02055 | -
GALM1r: aldose 1-epimerase (glucose), reversible | beta D-glucose ⇌ D-glucose | cytosol | 5.1.3.3 | SFVA6_RS16530 | -
HEX1: Hexokinase (D-Glucose:ATP) | ATP + D-glucose → ADP + D-Glucose 6-phosphate + H+ | cytosol | 2.7.1.1, 2.7.1.2 | SFVA6_RS07680 | -
ENO: Enolase | D-Glycerate 2-phosphate ⇌ H2O + Phosphoenolpyruvate | cytosol | 4.2.1.11 | 766145.3.3653_3.peg | -
PYK: Pyruvate Kinase | ADP + H+ + Phosphoenolpyruvate → ATP + Pyruvate | cytosol | 2.7.1.40 | 766145.3.2477_36.peg or 766145.3.2504_36.peg | -
LDH_L: L-Lactate Dehydrogenase | L-lactate + NAD+ ⇌ H+ + NADH + Pyruvate | cytosol | 1.1.1.27 | SFVA6_RS01425 | -
PPS: phosphoenolpyruvate synthase | ATP + H2O + Pyruvate → AMP + 2 H+ + Phosphoenolpyruvate + phosphate | cytosol | 2.7.9.2 | SFVA6_RS10875 | -
FRUK: fructose-1-phosphate kinase | ATP + D-Fructose 1-phosphate → ADP + D-Fructose 1,6-bisphosphate + H+ | cytosol | 2.7.1.56 | SFVA6_RS08635 and unknown gene | -
G1PPi: Glucose-1-phosphatase, irreversible | D-Glucose 1-phosphate + H2O → D-glucose + phosphate | cytosol | - | SFVA6_RS14665 | -
GLGC: glucose-1-phosphate adenylyltransferase | ATP + D-Glucose 1-phosphate + H+ → ADP alpha-D-glucoside(2-) + Diphosphate | cytosol | 2.7.7.27 | unknown gene and SFVA6_RS01230 | -
HEXb: ATPD-glucose 6-phosphotransferase | ATP + beta D-glucose → ADP + beta-D-glucose 6-phosphate + H+ | cytosol | 2.7.1.1 | SFVA6_RS07680 | -
PFK_2: Phosphofructokinase | ATP + D-Tagatose 6-phosphate → ADP + H+ + D-Tagatose 1,6-biphosphate | cytosol | 2.7.1.11 | (SFVA6_RS08635 and unknown gene) or SFVA6_RS03100 | -

Genes: SFVA6_RS02055, SFVA6_RS06325, SFVA6_RS03430, SFVA6_RS09080, SFVA6_RS20520, SFVA6_RS01340, SFVA6_RS13260, SFVA6_RS13080, 766145.3.3653_3.peg, 766145.3.2854_4.peg, 766145.3.3762_5.peg, 766145.3.3751_10.peg, 766145.3.4341_10.peg, 766145.3.95_8.peg, SFVA6_RS08635, SFVA6_RS14665, SFVA6_RS03635, SFVA6_RS16530, 766145.3.2247_11.peg, SFVA6_RS01230, SFVA6_RS07680, SFVA6_RS01425, SFVA6_RS18805, SFVA6_RS18800, 766145.3.2427_23.peg, 766145.3.4351_22.peg, SFVA6_RS03100, 766145.3.4215_27.peg, 766145.3.3761_30.peg, 766145.3.1000_33.peg, 766145.3.331_33.peg, 766145.3.4738_34.peg, SFVA6_RS16230, SFVA6_RS11930, SFVA6_RS10875, 766145.3.2477_36.peg, 766145.3.2504_36.peg, 766145.3.4348_45.peg